# Steroid degradation - Moraxella sp. K23
KEGG pathway morx00984
Organism: Moraxella sp. K23 (Prokaryotes > Bacteria > other Gammaproteobacteria > Moraxella)
Derived from the reference map by orthology, which does not show that the pathway is active here.
Only part of this genome's gene assignments is listed here.
Class: Metabolism > Xenobiotics biodegradation and metabolism

Reactions
- Cholesterol => Cholest-4-en-3-one. Cholesterol + Oxygen <=> Cholest-4-en-3-one + Hydrogen peroxide (R01459, EC 1.1.3.6). Catalysed by cholesterol oxidase: MOXK23_03050.
- 3-[(3aS,4S,5R,7aS)-5-Hydroxy-7a-methyl-1-oxooctahydro-1H-inden-4-yl]-3-oxopropanoyl-CoA => Acetyl-CoA + (3aS,4S,5R,7aS)-5-Hydroxy-7a-methyl-1-oxooctahydro-1H-indene-4-carboxyl-CoA. 3-[(3aS,4S,5R,7aS)-5-Hydroxy-7a-methyl-1-oxooctahydro-1H-inden-4-yl]-3-oxopropanoyl-CoA + CoA <=> (3aS,4S,5R,7aS)-5-Hydroxy-7a-methyl-1-oxooctahydro-1H-indene-4-carboxyl-CoA + Acetyl-CoA (R13479, EC 2.3.1.16). Catalysed by acetyl-CoA acyltransferase: fadA (MOXK23_03360).
- 9-Carboxy-6-methyl-3,7-dioxononanoyl-CoA => Acetyl-CoA + 7-Carboxy-4-methyl-5-oxoheptanoyl-CoA. 9-Carboxy-6-methyl-3,7-dioxononanoyl-CoA + CoA <=> 7-Carboxy-4-methyl-5-oxoheptanoyl-CoA + Acetyl-CoA (R13483, EC 2.3.1.16). Catalysed by acetyl-CoA acyltransferase: fadA.
- 3,24-Dioxocholest-4-en-26-oyl-CoA => Propanoyl-CoA + 3-Oxochol-4-en-24-oyl-CoA. 3,24-Dioxocholest-4-en-26-oyl-CoA + CoA <=> 3-Oxochol-4-en-24-oyl-CoA + Propanoyl-CoA (R13467, EC 2.3.1.16). Catalysed by acetyl-CoA acyltransferase: fadA.
- 3,22-Dioxochol-4-en-24-oyl-CoA => Acetyl-CoA + 3-Oxopregnene-20-carboxyl-CoA. 3,22-Dioxochol-4-en-24-oyl-CoA + CoA <=> 3-Oxopregnene-20-carboxyl-CoA + Acetyl-CoA (R13471, EC 2.3.1.16). Catalysed by acetyl-CoA acyltransferase: fadA.
